One subsystem of KBase model GCF_001610955.1, a genome-scale metabolic model of Geobacillus thermoleovorans: 16 reactions and 12 genes.
The model file names no subsystems; reactions are grouped by the subsystem or pathway that their identifiers have in BiGG, VMH, KEGG or MetaCyc, so a group may be only a fragment of its pathway.

1. Tetrahydrobiopterin:NADP+ oxidoreductase, EC 1.1.1.153
   NADP + Tetrahydrobiopterin ⇌ NADPH + H+ + 6-Lactoyl-5,6,7,8-tetrahydropterin  (cytosol)
   Genes: GT3570_RS07085

2. 6-Lactoyl-5,6,7,8-tetrahydropterin:NADP+ 2'-oxidoreductase, EC 1.1.1.153, 1.1.1.220
   NADP + 6-Lactoyl-5,6,7,8-tetrahydropterin ⇌ NADPH + H+ + 6-Pyruvoyltetrahydropterin  (cytosol)
   Genes: GT3570_RS07085

3. 2-amino-4-hydroxy-6-(erythro-1,2,3-trihydroxypropyl) dihydropteridine triphosphate lyase, EC 4.2.3.12
   7,8-Dihydroneopterin 3'-triphosphate ⇌ Triphosphate + 6-Pyruvoyltetrahydropterin  (cytosol)
   Genes: GT3570_RS07080

4. chorismate:L-glutamine aminotransferase, EC 2.6.1.85
   L-Glutamine + Chorismate ⇌ L-Glutamate + ADC  (cytosol)
   Genes: pabA or pabA or pabB

5. 7,8-dihydropteroate:L-glutamate ligase (ADP-forming), EC 6.3.2.12, 6.3.2.17
   ATP + L-Glutamate + Dihydropteroate → ADP + Phosphate + H+ + Dihydrofolate  (cytosol)
   Genes: GT3570_RS12920

6. Tetrahydrofolate:L-glutamate gamma-ligase (ADP-forming), EC 6.3.2.17
   ATP + L-Glutamate + Tetrahydrofolate → ADP + Phosphate + H+ + THF-L-glutamate  (cytosol)
   Genes: GT3570_RS12920

7. 4-amino-4-deoxychorismate pyruvate-lyase, EC 4.1.3.38
   ADC → Pyruvate + H+ + ABEE  (cytosol)
   Genes: pabC

8. 2-amino-4-hydroxy-6-hydroxymethyl-7,8-dihydropteridine-diphosphate:4-aminobenzoate 2-amino-4-hydroxydihydropteridine-6-methenyltransferase, EC 2.5.1.15
   ABEE + 2-Amino-4-hydroxy-6-hydroxymethyl-7-8-dihydropteridinediphosphate → PPi + H+ + Dihydropteroate  (cytosol)
   Genes: folP

9. 2-amino-4-hydroxy-6-hydroxymethyl-7,8-dihydropteridine:4-aminobenzoate 2-amino-4-hydroxydihydropteridine-6-methenyltransferase, EC 2.5.1.15
   ABEE + 6-hydroxymethyl dihydropterin ⇌ H2O + Dihydropteroate  (cytosol)
   Genes: folP

10. GTP 8,9-hydrolase, EC 3.5.4.16
   H2O + GTP → Formamidopyrimidine nucleoside triphosphate  (cytosol)
   Genes: folE

11. formamidopyrimidine nucleoside triphosphate amidohydrolase, EC 3.5.4.16
   H2O + Formamidopyrimidine nucleoside triphosphate ⇌ Formate + H+ + 2,5-Diaminopyrimidine nucleoside triphosphate  (cytosol)
   Genes: folE

12. 2,5-Diaminopyrimidine nucleoside triphosphate mutase, EC 3.5.4.16
   2,5-Diaminopyrimidine nucleoside triphosphate ⇌ 2,5-Diamino-6-(5'-triphosphoryl-3',4'-trihydroxy-2'-oxopentyl)- amino-4-oxopyrimidine  (cytosol)
   Genes: folE

13. 2-Amino-4-hydroxy-6-(erythro-1,2,3-trihydroxypropyl) dihydropteridine triphosphate hydrolase, EC 3.5.4.16
   2,5-Diamino-6-(5'-triphosphoryl-3',4'-trihydroxy-2'-oxopentyl)- amino-4-oxopyrimidine → H2O + 7,8-Dihydroneopterin 3'-triphosphate  (cytosol)
   Genes: folE

14. 2-Amino-4-hydroxy-6-(erythro-1,2,3-trihydroxypropyl) dihydropteridine triphosphate phosphohydrolase (alkaline optimum), EC 3.1.3.1
   3 H2O + 7,8-Dihydroneopterin 3'-triphosphate → 3 Phosphate + 3 H+ + Dihydroneopterin  (cytosol)
   Genes: GT3570_RS13230 and GT3570_RS00970

15. 2-amino-4-hydroxy-6-(D-erythro-1,2,3-trihydroxypropyl)-7,8-dihydropteridine glycolaldehyde-lyase, EC 4.1.2.25
   Dihydroneopterin ⇌ Glycolaldehyde + 6-hydroxymethyl dihydropterin  (cytosol)
   Genes: folB

16. ATP:2-amino-4-hydroxy-6-hydroxymethyl-7,8-dihydropteridine 6'-pyrophosphotransferase, EC 2.7.6.3
   ATP + 6-hydroxymethyl dihydropterin ⇌ AMP + H+ + 2-Amino-4-hydroxy-6-hydroxymethyl-7-8-dihydropteridinediphosphate  (cytosol)
   Genes: folK

Genes: folP, folB, folE, GT3570_RS07085, folK, GT3570_RS07080, GT3570_RS13230, GT3570_RS00970, pabC, pabA, pabB, GT3570_RS12920

Subsystem: Folate biosynthesis